AGORA2 Staphylococcus aureus M0252: Cholesterol metabolism
Organism: Staphylococcus aureus M0252
6 reactions and 5 genes.

1. Dimethylallyltranstransferase, EC 2.5.1.1
   Dimethylallyl diphosphate + Isopentenyl diphosphate → Geranyl diphosphate + Diphosphate  (cytosol)
   Genes: unknown genes and SY9_RS16140 and unknown gene
   Rhea 22411; KEGG R01658; MetaNetX MNXR97512

2. Geranyltranstransferase, EC 2.5.1.10
   Geranyl diphosphate + Isopentenyl diphosphate → Farnesyl diphosphate + Diphosphate  (cytosol)
   Genes: unknown genes and SY9_RS16140 and unknown gene
   Rhea 19364; KEGG R02003; MetaNetX MNXR99634

3. farnesyl-diphosphate:farnesyl-diphosphate farnesyltransferase (4,4-diapophytoene forming)
   2 Farnesyl diphosphate → Dehydrosqualene + 2 Diphosphate  (cytosol)
   Genes: SY9_RS08095
   MetaNetX MNXR67183

4. Farnesyltranstransferase, EC 2.5.1.29
   Farnesyl diphosphate + Isopentenyl diphosphate → 2-trans,6-trans,10-trans-geranylgeranyl diphosphate(3-) + Diphosphate  (cytosol)
   Genes: SY9_RS15885 or SY9_RS15895
   MetaNetX MNXR55435

5. Farnesyltranstransferase (Trans, Trans, Cis-Geranylgeranyl Diphosphate-Generating), EC 2.5.1.-
   Farnesyl diphosphate + Isopentenyl diphosphate → Diphosphate + trans,trans,cis-Geranylgeranyl diphosphate  (cytosol)
   Genes: SY9_RS14860
   MetaNetX MNXR99666

6. (R)-Mevalonate:NADP+ Oxidoreductase (Coa Acylating), EC 1.1.1.34
   CoA + (R)-mevalonate + 2 NADP+ ⇌ 2 H+ + Hydroxymethylglutaryl-CoA + 2 NADPH  (cytosol)
   MetaNetX MNXR2981